One subsystem of KBase model GCF_000019745.1, a genome-scale metabolic model of Polynucleobacter necessarius STIR1: 5 reactions and 1 gene.
The model file names no subsystems; reactions are grouped by the subsystem or pathway that their identifiers have in BiGG, VMH, KEGG or MetaCyc, so a group may be only a fragment of its pathway.

reaction | equation | compartment | EC | gene rule | PMID
ATP:propanoate adenylyltransferase | PPi + Propionyladenylate -> ATP + Propionate | cytosol | 6.2.1.1, 6.2.1.17 | PNEC_RS03565 | -
Propanoate:CoA ligase (ADP-forming) | ATP + CoA + Propionate <-> ADP + Phosphate + Propionyl-CoA | cytosol | 6.2.1.13 | PNEC_RS03565 | -
propanoyl-CoA:formate C-propanoyltransferase | Formate + Propionyl-CoA -> CoA + 2-Oxobutyrate | cytosol | 2.3.1.-, 2.3.1.54 | - | -
Propionyladenylate:CoA propionyltransferase | CoA + Propionyladenylate -> AMP + H+ + Propionyl-CoA | cytosol | 6.2.1.1, 6.2.1.17 | PNEC_RS03565 | -
(S)-2-Methyl-3-oxopropanoyl-CoA:pyruvate carboxyltransferase | Pyruvate + D-methylmalonyl-CoA -> Oxaloacetate + Propionyl-CoA | cytosol | 2.1.3.1 | - | -

Subsystem: Propanoate metabolism